AGORA 1.03 Anaerostipes sp. 3_2_56FAA: Lysine metabolism
Organism: Anaerostipes sp. 3_2_56FAA
10 reactions and 9 genes.

1. 6-Amino-2-oxohexanoate cyclation
   6-amino-2-oxohexanoic acid <=> 1-piperideine-2-carboxylate + H2O  (cytosol)

2. N-acetyl-L,L-diaminopimelate deacetylase irreversible
   H2O + N6-Acetyl-LL-2,6-diaminoheptanedioate => LL-2,6-Diaminoheptanedioate + acetate  (cytosol)
   Genes: (665937.3.peg.1174 and 665937.3.peg.1175) or 665937.3.peg.68

3. diaminopimelate epimerase, EC 5.1.1.7
   LL-2,6-Diaminoheptanedioate <=> meso-2,6-Diaminoheptanedioate  (cytosol)
   Genes: 665937.3.peg.3399

4. diaminopimelate decarboxylase, EC 4.1.1.20
   meso-2,6-Diaminoheptanedioate + H+ => CO2 + L-lysinium(1+)  (cytosol)
   Genes: 665937.3.peg.451

5. lysine decarboxylase, EC 4.1.1.18
   H+ + L-lysinium(1+) => 1,5-Diaminopentane + CO2  (cytosol)
   Genes: 665937.3.peg.3185

6. dihydrodipicolinate synthase
   L-Aspartate 4-semialdehyde + pyruvate => 2,3-Dihydrodipicolinate + 2 H2O + H+  (cytosol)
   Genes: 665937.3.peg.2686

7. dihydrodipicolinate reductase (NADPH), EC 1.3.1.26
   2,3-Dihydrodipicolinate + H+ + NADPH => NADP+ + 2,3,4,5-Tetrahydrodipicolinate  (cytosol)
   Genes: 665937.3.peg.2687

8. L,L-diaminopimelate aminotransferase (irreversible)
   L-glutamate(1-) + H2O + H+ + 2,3,4,5-Tetrahydrodipicolinate => LL-2,6-Diaminoheptanedioate + 2-Oxoglutarate  (cytosol)
   Genes: 665937.3.peg.2839

9. Acetyl-L,L-diaminopimelate aminotransferase
   2-Oxoglutarate + N6-Acetyl-LL-2,6-diaminoheptanedioate <=> N Acetyl L 2 amino 6 oxopimelate + L-glutamate(1-)  (cytosol)

10. L-2-Amino-6-oxopimelate conversion to 2,3,4,5-Tetrahydrodipicolinate (spontaneous)
   L-2-Amino-6-oxopimelate => H2O + H+ + 2,3,4,5-Tetrahydrodipicolinate  (cytosol)

Genes: 665937.3.peg.2839, 665937.3.peg.1174, 665937.3.peg.1175, 665937.3.peg.68, 665937.3.peg.451, 665937.3.peg.3399, 665937.3.peg.2687, 665937.3.peg.2686, 665937.3.peg.3185